One subsystem of EMBL GEMs Dakarella massiliensis ND3, a genome-scale metabolic model of Dakarella massiliensis ND3: 27 reactions and 16 genes.
The model file names no subsystems; reactions are grouped by the subsystem or pathway that their identifiers have in BiGG, VMH, KEGG or MetaCyc, so a group may be only a fragment of its pathway.

reaction | equation | compartment | EC | gene rule | PMID
Calcium / sodium antiporter (1:1) | Calcium [cytosol] + Sodium [periplasm] <=> Sodium [cytosol] + Calcium [periplasm] | several | - | - | -
Chloride transport out via proton antiport (2:1) (periplasm) | H+ [cytosol] + 2 Chloride [periplasm] => 2 Chloride [cytosol] + H+ [periplasm] | several | - | WP_022442805.1 | -
Iron (II) transport via ABC system (periplasm) | ATP [cytosol] + H2O [cytosol] + Fe2+ [periplasm] => ADP [cytosol] + Fe2+ [cytosol] + H+ [cytosol] + Phosphate [cytosol] | several | - | WP_049686460.1 | -
Iron (+2) transport in via permease (no H+) | Fe2+ [periplasm] => Fe2+ [cytosol] | several | - | WP_086936889.1 | -
Fe-enterobactin transport via ABC system (periplasm) | ATP [cytosol] + H2O [cytosol] + Fe-enterobactin [periplasm] => ADP [cytosol] + Fe-enterobactin [cytosol] + H+ [cytosol] + Phosphate [cytosol] | several | 3.6.3.34 | - | -
Fe-enterobactin reduction (Fe(III)-unloading) | 2 Fe-enterobactin + Reduced FMN => 2 Enterochelin + 2 Fe2+ + FMN + 2 H+ | cytosol | - | - | -
Enterochelin transport (secretion periplasm) | Enterochelin [periplasm] + H+ [periplasm] => H+ [cytosol] + Enterochelin [extracellular space] | several | - | WP_086936878.1 | -
Magnesium (Mg+2) ABC transporter (ubtake, periplasm) | ATP [cytosol] + H2O [cytosol] + Magnesium [periplasm] => ADP [cytosol] + H+ [cytosol] + Magnesium [cytosol] + Phosphate [cytosol] | several | 3.6.3.2 | WP_082164603.1 | -
Molybdate transport via ABC system (periplasm) | ATP [cytosol] + H2O [cytosol] + Molybdate [periplasm] => ADP [cytosol] + H+ [cytosol] + Molybdate [cytosol] + Phosphate [cytosol] | several | 3.6.3.29 | - | -
Sodium transport out via proton antiport (cytoplasm to periplasm) | Sodium [cytosol] + H+ [periplasm] => H+ [cytosol] + Sodium [periplasm] | several | - | WP_022443256.1 | -
Ammonia reversible transport (periplasm) | Ammonium [periplasm] <=> Ammonium [cytosol] | several | - | WP_049686777.1 (can also be spontaneous) | -
Nickle (Ni+2) transport out via proton antiport (periplasm) | Nickel [cytosol] + H+ [periplasm] => H+ [cytosol] + Nickel [periplasm] | several | - | WP_022443290.1 | -
Nitrate transport in via nitrite antiport (periplasm) | Nitrite [cytosol] + Nitrate [periplasm] => Nitrate [cytosol] + Nitrite [periplasm] | several | - | - | -
Phosphate transport via ABC system (uptake, periplasm) | ATP [cytosol] + H2O [cytosol] + Phosphate [periplasm] => ADP [cytosol] + H+ [cytosol] + 2 Phosphate [cytosol] | several | 3.6.3.27 | WP_022443736.1 and WP_022443737.1 and WP_022443738.1 and WP_086936878.1 | -
Sulfate transport in via proton symport (periplasm to cytoplasm) | H+ [periplasm] + Sulfate [periplasm] => H+ [cytosol] + Sulfate [cytosol] | several | - | - | -
Cadmium (Cd+2) transport out via proton antiport (periplasm) | Cadmium [cytosol] + H+ [periplasm] => H+ [cytosol] + Cadmium [periplasm] | several | - | WP_022443290.1 | -
Cadmium (+2) transport in via permease (no H+) | Cadmium [periplasm] => Cadmium [cytosol] | several | - | WP_086936889.1 | -
Cobalt (Co+2) transport out via proton antiport (periplasm) | Co2+ [cytosol] + H+ [periplasm] => H+ [cytosol] + Co2+ [periplasm] | several | - | WP_022443290.1 | -
Cobalt transport in via permease (no H+) | Co2+ [periplasm] => Co2+ [cytosol] | several | - | WP_086936889.1 | -
Copper (Cu+2) ABC transporter (periplasm) | ATP [cytosol] + Cu2+ [cytosol] + H2O [cytosol] => ADP [cytosol] + H+ [cytosol] + Phosphate [cytosol] + Cu2+ [periplasm] | several | 3.6.3.4 | WP_049686434.1 | -
Copper transport in via permease (no H+) | Cu2+ [periplasm] => Cu2+ [cytosol] | several | - | WP_086936889.1 | -
Potassium ABC transporter (periplasm) | ATP [cytosol] + H2O [cytosol] + Potassium [periplasm] => ADP [cytosol] + H+ [cytosol] + Potassium [cytosol] + Phosphate [cytosol] | several | 3.6.3.12 | WP_022443437.1 and WP_049687367.1 and WP_049687368.1 | -
Potassium transport out via proton antiport (periplasm) | Potassium [cytosol] + H+ [periplasm] => H+ [cytosol] + Potassium [periplasm] | several | - | WP_022443256.1 or WP_049687179.1 | -
Manganese (Mn+2) transport out via proton antiport (periplasm) | Mn2+ [cytosol] + H+ [periplasm] => H+ [cytosol] + Mn2+ [periplasm] | several | - | WP_022443290.1 | -
Manganese transport in via permease (no H+) | Mn2+ [periplasm] => Mn2+ [cytosol] | several | - | WP_086936889.1 | -
Zinc (Zn+2) transport out via proton antiport (periplasm) | Zinc [cytosol] + H+ [periplasm] => H+ [cytosol] + Zinc [periplasm] | several | - | WP_022443290.1 | -
Zinc transport in via permease (no H+) | Zinc [periplasm] => Zinc [cytosol] | several | - | WP_086936889.1 | -

Subsystem: Inorganic Ion Transport and Metabolism